sbicolor_plastidial_model_duplicated (samseaver/omic_amn_mm): Histidine metabolism
Organism: an organism or community that the file does not name
16 reactions and 8 genes.
The model file names no subsystems; reactions are grouped by the subsystem or pathway that their identifiers have in BiGG, VMH, KEGG or MetaCyc, so a group may be only a fragment of its pathway.

1. 1-(5-Phospho-D-ribosyl)-ATP:pyrophosphate phosphoribosyl-transferase (rxn00789_d0), EC 2.4.2.17
   ATP + PRPP → Phosphoribosyl-ATP + PPi + H+  (d0)

2. Phosphoribosyl-ATP pyrophosphohydrolase (rxn02834_d0), EC 3.6.1.31
   H2O + Phosphoribosyl-ATP → Phosphoribosyl-AMP + PPi + 2 H+  (d0)
   Genes: Sobic.008G162100 or Sobic.003G130600

3. 1-(5-phospho-D-ribosyl)-AMP 1,6-hydrolase (rxn02835_d0_f), EC 3.5.4.19
   H2O + Phosphoribosyl-AMP → phosphoribosylformiminoaicar-phosphate  (d0)
   Genes: Sobic.008G162100 or Sobic.003G130600

4. N-(5'-Phospho-D-ribosylformimino)-5-amino-1- (rxn03175_d0_f), EC 5.3.1.16
   H+ + phosphoribosylformiminoaicar-phosphate → phosphoribulosylformimino-AICAR-phosphate  (d0)
   Genes: Sobic.001G334100 or Sobic.009G130500

5. Imidazole-glycerol-3-phosphate synthase (rxn03135_d0), EC 2.4.2.-, 4.1.3.-, 4.3.2.10
   phosphoribulosylformimino-AICAR-phosphate + L-Glutamine → AICAR + L-Glutamate + 2 H+ + D-erythro-imidazol-glycerol-phosphate  (d0)

6. 5-Amino-2-oxopentanoate:2-oxoglutarate aminotransferase (rxn02320_d0_r), EC 2.6.1.9
   imidazole acetol-phosphate + L-Glutamate → L-histidinol-phosphate + 2-Oxoglutarate  (d0)

7. 5-Amino-2-oxopentanoate:2-oxoglutarate aminotransferase (rxn02320_d0_f), EC 2.6.1.9
   L-histidinol-phosphate + 2-Oxoglutarate → imidazole acetol-phosphate + L-Glutamate  (d0)
   Genes: Sobic.004G264900

8. HISTIDPHOS-RXN (rxn27927_d0_f), EC 3.1.3.15
   H2O + L-histidinol-phosphate → Phosphate + L-Histidinol  (d0)
   Genes: Sobic.003G119900

9. L-Histidinol:NAD+ oxidoreductase (rxn02159_d0_f), EC 1.1.1.23
   L-Histidinol + NAD → NADH + H+ + L-Histidinal  (d0)
   Genes: Sobic.001G067300

10. L-Histidinal:NAD+ oxidoreductase (rxn00863_d0_f), EC 1.1.1.23
   L-Histidinal + H2O + NAD → L-Histidine + NADH + 2 H+  (d0)
   Genes: Sobic.001G067300

11. L-Histidinal:NAD+ oxidoreductase (rxn00863_d0_r), EC 1.1.1.23
   L-Histidine + NADH + 2 H+ → L-Histidinal + H2O + NAD  (d0)

12. L-Histidinol:NAD+ oxidoreductase (rxn02159_d0_r), EC 1.1.1.23
   NADH + H+ + L-Histidinal → L-Histidinol + NAD  (d0)

13. HISTIDPHOS-RXN (rxn27927_d0_r), EC 3.1.3.15
   Phosphate + L-Histidinol → H2O + L-histidinol-phosphate  (d0)

14. D-erythro-1-(Imidazol-4-yl)glycerol 3-phosphate hydro-lyase (rxn02473_d0), EC 4.2.1.19
   D-erythro-imidazol-glycerol-phosphate → H2O + imidazole acetol-phosphate  (d0)
   Genes: Sobic.006G217000

15. N-(5'-Phospho-D-ribosylformimino)-5-amino-1- (rxn03175_d0_r), EC 5.3.1.16
   phosphoribulosylformimino-AICAR-phosphate → H+ + phosphoribosylformiminoaicar-phosphate  (d0)

16. 1-(5-phospho-D-ribosyl)-AMP 1,6-hydrolase (rxn02835_d0_r), EC 3.5.4.19
   phosphoribosylformiminoaicar-phosphate → H2O + Phosphoribosyl-AMP  (d0)